A KEGG organism pathway
Organism: Granulibacter bethesdensis CGDNIH1 (Prokaryotes > Bacteria > Alphaproteobacteria > Granulibacter)
Projected from a reference pathway through KEGG orthologs, so not all of it need apply to this organism.

[Reaction sequence 1 (genes listed for only part of it)]
1) GTP => 2,5-Diamino-6-(5-phospho-D-ribosylamino)pyrimidin-4(3H)-one. GTP + 4 H2O <=> Formate + 2,5-Diamino-6-(5-phospho-D-ribosylamino)pyrimidin-4(3H)-one + 2 Orthophosphate (R00425, EC 3.5.4.25). Catalysed by 3,4-dihydroxy 2-butanone 4-phosphate synthase / GTP cyclohydrolase II: GbCGDNIH1_1005.
2) 2,5-Diamino-6-(5-phospho-D-ribosylamino)pyrimidin-4(3H)-one => 5-Amino-6-(5'-phosphoribosylamino)uracil. Reaction R03459. No gene is listed for this step.
3) 5-Amino-6-(5'-phosphoribosylamino)uracil => 5-Amino-6-(5'-phospho-D-ribitylamino)uracil. Reaction R03458. No gene is listed for this step.
4) 5-Amino-6-(5'-phospho-D-ribitylamino)uracil => 5-Amino-6-(1-D-ribitylamino)uracil. Reaction R07280. No gene is listed for this step.
5) New starting compound: D-Ribulose 5-phosphate => L-3,4-Dihydroxybutan-2-one 4-phosphate. D-Ribulose 5-phosphate <=> L-3,4-Dihydroxybutan-2-one 4-phosphate + Formate (R07281, EC 4.1.99.12). Catalysed by 3,4-dihydroxy 2-butanone 4-phosphate synthase / GTP cyclohydrolase II: GbCGDNIH1_1005.
6) 5-Amino-6-(1-D-ribitylamino)uracil + L-3,4-Dihydroxybutan-2-one 4-phosphate => 6,7-Dimethyl-8-(D-ribityl)lumazine. 5-Amino-6-(1-D-ribitylamino)uracil + L-3,4-Dihydroxybutan-2-one 4-phosphate <=> 6,7-Dimethyl-8-(D-ribityl)lumazine + 2 H2O + Orthophosphate (R04457, EC 2.5.1.78). Catalysed by 6,7-dimethyl-8-ribityllumazine synthase: GbCGDNIH1_1004.
7) 6,7-Dimethyl-8-(D-ribityl)lumazine => Riboflavin. 2 6,7-Dimethyl-8-(D-ribityl)lumazine <=> Riboflavin + 5-Amino-6-(1-D-ribitylamino)uracil (R00066, EC 2.5.1.9). Catalysed by riboflavin synthase: GbCGDNIH1_1006.
8) Riboflavin => FMN. ATP + Riboflavin <=> ADP + FMN (R00549, EC 2.7.1.26). Catalysed by riboflavin kinase / FMN adenylyltransferase: GbCGDNIH1_0467.
9) FMN => FAD. ATP + FMN <=> Diphosphate + FAD (R00161, EC 2.7.7.2). Catalysed by riboflavin kinase / FMN adenylyltransferase: GbCGDNIH1_0467.

[Further reactions]
  FMN => Riboflavin. FMN + H2O <=> Riboflavin + Orthophosphate (R00548, EC 3.1.3.2). Catalysed by acid phosphatase (class A): GbCGDNIH1_0469, GbCGDNIH1_1821.
  Reduced FMN => Dimethylbenzimidazole. Reduced FMN + Oxygen <=> Dimethylbenzimidazole + D-Erythrose 4-phosphate + H2O (R09083, EC 1.13.11.79). Catalysed by 5,6-dimethylbenzimidazole synthase: GbCGDNIH1_1100.
  Prenol => Dimethylallyl phosphate. Prenol + ATP <=> Dimethylallyl phosphate + ADP (R12897, EC 2.7.1.-). Catalysed by hydroxyethylthiazole kinase: GbCGDNIH1_0300.

The pathway described above: Riboflavin metabolism - Granulibacter bethesdensis CGDNIH1
KEGG pathway gbe00740
Class: Metabolism > Metabolism of cofactors and vitamins
